Cardiolipin Biosynthesis CL(i-14:0/i-16:0/17:0/a-25:0) (PW603331)

Organism: Bos taurus
Category: Metabolic
Propagated by homology from PW463434

Summary
Cardiolipin (CL) is an important component of the inner mitochondrial membrane where it constitutes about 20% of the total lipid composition. It is essential for the optimal function of numerous enzymes that are involved in mitochondrial energy metabolism (Wikipedia). Cardiolipin biosynthesis occurs mainly in the mitochondria, but there also exists an alternative synthesis route for CDP-diacylglycerol that takes place in the endoplasmic reticulum. This second route may supplement this pathway. All membrane-localized enzymes are coloured dark green in the image. First, dihydroxyacetone phosphate (or glycerone phosphate) from glycolysis is used by the cytosolic enzyme glycerol-3-phosphate dehydrogenase [NAD(+)] to synthesize sn-glycerol 3-phosphate. Second, the mitochondrial outer membrane enzyme glycerol-3-phosphate acyltransferase esterifies an acyl-group to the sn-1 position of sn-glycerol 3-phosphate to form 1-acyl-sn-glycerol 3-phosphate (lysophosphatidic acid or LPA). Third, the enzyme 1-acyl-sn-glycerol-3-phosphate acyltransferase converts LPA into phosphatidic acid (PA or 1,2-diacyl-sn-glycerol 3-phosphate) by esterifying an acyl-group to the sn-2 position of the glycerol backbone. PA is then transferred to the inner mitochondrial membrane to continue cardiolipin synthesis. Fourth, magnesium-dependent phosphatidate cytidylyltransferase catalyzes the conversion of PA into CDP-diacylglycerol. Fifth, CDP-diacylglycerol--glycerol-3-phosphate 3-phosphatidyltransferase synthesizes phosphatidylglycerophosphate (PGP). Sixth, phosphatidylglycerophosphatase and protein-tyrosine phosphatase dephosphorylates PGP to form phosphatidylglycerol (PG). Last, cardiolipin synthase catalyzes the synthesis of cardiolipin by transferring a phosphatidyl group from a second CDP-diacylglycerol to PG. It requires a divalent metal cation cofactor.

Reactions among these elements
1. Dihydroxyacetone phosphate + NADH => Glycerol 3-phosphate + NAD; catalysed by Glycerol-3-phosphate dehydrogenase [NAD(+)], cytoplasmic (GPD1)
2. Isotetradecanoyl-CoA + Glycerol 3-phosphate => Coenzyme A + LysoPA(i-14:0/0:0); catalysed by Glycerol-3-phosphate acyltransferase
3. LysoPA(i-14:0/0:0) + Isohexadecanoyl-CoA => PA(i-14:0/i-16:0) + Coenzyme A; catalysed by 1-Acyl-sn-glycerol-3-phosphate acyltransferase epsilon
4. Cytidine triphosphate + PA(i-14:0/i-16:0) => Pyrophosphate + CDP-DG(i-14:0/i-16:0); catalysed by Phosphatidate cytidylyltransferase 2
5. CDP-DG(i-14:0/i-16:0) + Glycerol 3-phosphate => PGP(i-14:0/i-16:0) + Cytidine monophosphate; catalysed by CDP-diacylglycerol--glycerol-3-phosphate 3-phosphatidyltransferase, mitochondrial

Proteins
Glycerol-3-phosphate dehydrogenase [NAD(+)], cytoplasmic (GPD1, Q5EA88); Glycerol-3-phosphate dehydrogenase [NAD(+)], cytoplasmic (GPD1, Q2HJE6); Phosphatidate cytidylyltransferase 2 (CDS2, A0JNC1); CDP-diacylglycerol--glycerol-3-phosphate 3-phosphatidyltransferase, mitochondrial (PGS1, Q2KJ28); Glycerol-3-phosphate acyltransferase; 1-Acyl-sn-glycerol-3-phosphate acyltransferase epsilon; Phosphatidylglycerophosphatase and protein-tyrosine phosphatase 1; Cardiolipin synthase

Genes in the diagram
GPAM, AGPAT4, PTPMT1, CRLS1

Metabolites
CDP-DG(i-14:0/i-16:0); Coenzyme A; Cytidine monophosphate; Cytidine triphosphate; Dihydroxyacetone phosphate; Glycerol 3-phosphate; Hydrogen Ion; Isohexadecanoyl-CoA; Isotetradecanoyl-CoA; LysoPA(i-14:0/0:0); NAD; NADH; PA(i-14:0/i-16:0); PG(16:0/16:0); PGP(i-14:0/i-16:0); Phosphate; Pyrophosphate; Water